AGORA2 Turicibacter sanguinis PC909: Methionine and cysteine metabolism
Organism: Turicibacter sanguinis PC909
8 reactions and 9 genes.

- S-Adenosyl-L-homocysteine + H2O <-> Adenine + S-Ribosyl-L-homocysteine in the cytosol. S-adenosylhomocysteine nucleosidase reversible (EC 3.2.2.9), encoded by (CUW_RS01365 or CUW_RS00915) and (CUW_RS00915 or CUW_RS01365).
- S-Ribosyl-L-homocysteine -> 4,5-dihydroxy-2,3-pentanedione + L-homocysteine in the cytosol. S-ribosylhomocysteine cleavage enzyme (EC 4.4.1.21), encoded by CUW_RS07375.
- L-Methionine Sulfoxide + Reduced thioredoxin <-> H2O + L-methionine + Oxidized thioredoxin in the cytosol. L-methionine-S-oxide reductase, reversible (EC 1.8.4.13, 1.8.4.14), encoded by CUW_RS06785.
- ATP + H2O + L-methionine -> S-Adenosyl-L-methionine + phosphate + Diphosphate in the cytosol. Methionine Adenosyltransferase (EC 2.5.1.6), encoded by CUW_RS01535 or CUW_RS07690.
- O-Acetyl-L-serine + Reduced thioredoxin + thiosulfate(2-) <-> Acetate + L-cysteine + H+ + Sulfite + Oxidized thioredoxin in the cytosol. cysteine synthase (Thiosulfate) (EC 2.5.1.47), encoded by CUW_RS09245.
- Acetyl-CoA + L-serine -> O-Acetyl-L-serine + CoA in the cytosol. Serine acetyltransferase (EC 2.3.1.30), encoded by CUW_RS04995.
- O-Acetyl-L-serine + Hydrogen sulfide -> Acetate + L-cysteine + H+ in the cytosol. cysteine synthase (EC 2.5.1.47), encoded by CUW_RS09245.
- L-serine -> Ammonium + Pyruvate in the cytosol. L-Serine Ammonia-Lyase Ec:4.3.1.17, encoded by CUW_RS07405 and CUW_RS07405.